De Novo Triacylglycerol Biosynthesis TG(14:0/22:1(13Z)/22:2(13Z,16Z)) (SMP0016563, PW017438)

Organism: Homo sapiens
Category: Metabolite Pathway / Metabolic

Summary
A triglyceride (TG, triacylglycerol, TAG, or triacylglyceride) is an ester derived from glycerol and three fatty acids. Triglycerides are the main constituents of body fat in humans and other animals, as well as vegetable fat. They are also present in the blood to enable the bidirectional transference of adipose fat and blood glucose from the liver, and are a major component of human skin oils. (Wikipedia) De novo biosynthesis of triglycerides is also known as the phosphatidic acid pathway, and it is mainly associated with the liver and adipose tissue. All membrane-localized enzymes are coloured dark green in the image. First, dihydroxyacetone phosphate (or glycerone phosphate) from glycolysis is used by the cytosolic enzyme glycerol-3-phosphate dehydrogenase [NAD(+)] to synthesize sn-glycerol 3-phosphate. Second, the mitochondrial outer membrane enzyme glycerol-3-phosphate acyltransferase esterifies an acyl-group to the sn-1 position of sn-glycerol 3-phosphate to form 1-acyl-sn-glycerol 3-phosphate (lysophosphatidic acid or LPA). The next three steps are localized to the endoplasmic reticulum membrane. The enzyme 1-acyl-sn-glycerol-3-phosphate acyltransferase converts LPA into phosphatidic acid (1,2-diacyl-sn-glycerol 3-phosphate) by esterifying an acyl-group to the sn-2 position of the glycerol backbone. Next, magnesium-dependent phosphatidate phosphatase catalyzes the conversion of phosphatidic acid into diacylglycerol. Last, the enzyme diacylglycerol O-acyltransferase synthesizes triacylglycerol from diacylglycerol and a fatty acyl-CoA.

Proteins
Glycerol-3-phosphate acyltransferase 1, mitochondrial (GPAM, Q9HCL2); Glycerol-3-phosphate dehydrogenase [NAD(+)], cytoplasmic (GPD1, P21695); 1-acyl-sn-glycerol-3-phosphate acyltransferase alpha (AGPAT1, Q99943); Diacylglycerol O-acyltransferase 1 (DGAT1, O75907); Phosphatidate phosphatase LPIN1 (LPIN1, Q14693)

Metabolites
Coenzyme A; DG(14:0/22:1(13Z)/0:0); Dihydroxyacetone phosphate; Docosadienoyl-CoA; Erucoyl-CoA; Glycerol 3-phosphate; Hydrogen Ion; LPA(14:0/0:0); NAD; NADH; PA(14:0/22:1(13Z)); Phosphate; TG(14:0/22:1(13Z)/22:2(13Z,16Z)); Tetradecanoyl-CoA; Water

Reactions
1. NADH + Dihydroxyacetone phosphate + Hydrogen Ion => NAD + Glycerol 3-phosphate; enzyme: Glycerol-3-phosphate dehydrogenase [NAD(+)], cytoplasmic (GPD1)
2. Tetradecanoyl-CoA + Glycerol 3-phosphate => Coenzyme A + LPA(14:0/0:0); enzyme: Glycerol-3-phosphate acyltransferase 1, mitochondrial (GPAM)
3. LPA(14:0/0:0) + Erucoyl-CoA => Coenzyme A + PA(14:0/22:1(13Z)); enzyme: 1-acyl-sn-glycerol-3-phosphate acyltransferase alpha (AGPAT1)
4. Water + PA(14:0/22:1(13Z)) => Phosphate + DG(14:0/22:1(13Z)/0:0); enzyme: Phosphatidate phosphatase LPIN1 (LPIN1)
5. Docosadienoyl-CoA + DG(14:0/22:1(13Z)/0:0) => Coenzyme A + TG(14:0/22:1(13Z)/22:2(13Z,16Z)); enzyme: Diacylglycerol O-acyltransferase 1 (DGAT1)

Linked pathways
Glycolysis via Dihydroxyacetone phosphate

References
PMID 18238778, PMID 21873652, PMID 16214399, PMID 8944226, PMID 24549054, PMID 7772607, PMID 14702039, PMID 17974005